One subsystem of ibsu1147_bigg (kagekageyamayama/B.subtillis-EPS-GEM), a genome-scale metabolic model of Bacillus subtilis subsp. subtilis str. 168: 7 reactions and 5 genes.
The model file names no subsystems; reactions are grouped by the subsystem or pathway that their identifiers have in BiGG, VMH, KEGG or MetaCyc, so a group may be only a fragment of its pathway.

- ATP + UMP → ADP + UDP in the cytosol. Uridylate kinase (EC 2.7.4.-), encoded by pyrH [BSU16510].
- ATP + CMP → ADP + CDP in the cytosol. Cytidylate kinase (EC 2.7.4.14), encoded by cmk [BSU22890].
- ATP + dADP → ADP + dATP in the cytosol. Nucleoside diphosphate kinase (EC 2.7.4.6), encoded by ndk [BSU22730].
- ATP + Deoxyguanosine → ADP + dGMP in the cytosol. Deoxyadenosine kinase (EC 2.7.1.76)|Deoxyguanosine kinase (EC 2.7.1.113), encoded by dck [BSU00140] or dgk [BSU00150].
- ATP + dTDP → ADP + dTTP in the cytosol. Nucleoside diphosphate kinase (EC 2.7.4.6), encoded by ndk [BSU22730].
- dUMP + H2O → Deoxyuridine + H+ + Orthophosphate in the cytosol. 5'-nucleotidase (dUMP),mitochondrial (EC 3.1.3.5, 3.1.3.89), no gene assigned.
- ATP + dCDP → ADP + dCTP in the cytosol. Nucleoside diphosphate kinase (EC 2.7.4.6), encoded by ndk [BSU22730].

Genes: pyrH, cmk, ndk, dck, dgk

Subsystem: Nucleotides